Cofactor and Prosthetic Group Biosynthesis in an organism or community that the file does not name
Subsystem of MycoTube_base (Unsaif/metabolic_modelling_advancements), a genome-scale metabolic model of an organism or community that the file does not name. It holds 123 reactions and 109 genes.
The model file names no subsystems; reactions are grouped by the subsystem or pathway that their identifiers have in BiGG, VMH, KEGG or MetaCyc, so a group may be only a fragment of its pathway.

1. 4-amino-4-deoxychorismate synthase (ADCS), EC 2.6.1.85
   Chorismate + L-Glutamine => 4-amino-4-deoxychorismate + L-Glutamate  (cytosol)
   Genes: NP_215521.1 and YP_177615.1

2. 4-aminobenzoate synthase (ADCL), EC 4.1.3.38
   4-amino-4-deoxychorismate => 4-Aminobenzoate + H+ + Pyruvate  (cytosol)
   Genes: NP_217069.1 or YP_177757.1

3. Dihydropteroate synthase (DHPS2), EC 2.5.1.15
   4-Aminobenzoate + 6-hydroxymethyl-dihydropterin pyrophosphate => Dihydropteroate + Diphosphate  (cytosol)
   Genes: NP_215723.1 or YP_177997.1

4. Dihydrofolate synthase (DHFS), EC 6.3.2.17
   ATP + Dihydropteroate + L-Glutamate => ADP + 7,8-Dihydrofolate + H+ + Phosphate  (cytosol)
   Genes: NP_216963.1

5. Dihydrofolate reductase (DHFR), EC 1.5.1.3
   7,8-Dihydrofolate + H+ + Nicotinamide adenine dinucleotide phosphate - reduced <=> Nicotinamide adenine dinucleotide phosphate + 5,6,7,8-Tetrahydrofolate  (cytosol)
   Genes: NP_217279.1

6. 1-deoxy-D-xylulose 5-phosphate synthase (DXPS), EC 2.2.1.7
   Glyceraldehyde 3-phosphate + H+ + Pyruvate => CO2 + 1-deoxy-D-xylulose 5-phosphate  (cytosol)
   Genes: NP_217896.1 or YP_177898.1

7. 1-deoxy-D-xylulose reductoisomerase (DXPRIi), EC 1.1.1.267
   1-deoxy-D-xylulose 5-phosphate + H+ + Nicotinamide adenine dinucleotide phosphate - reduced => 2-C-methyl-D-erythritol 4-phosphate + Nicotinamide adenine dinucleotide phosphate  (cytosol)
   Genes: NP_217386.2

8. 2-C-methyl-D-erythritol 4-phosphate cytidylyltransferase (MEPCT), EC 2.7.7.60
   2-C-methyl-D-erythritol 4-phosphate + CTP + H+ => 4-(cytidine 5'-diphospho)-2-C-methyl-D-erythritol + Diphosphate  (cytosol)
   Genes: NP_218099.1

9. 4-(cytidine 5'-diphospho)-2-C-methyl-D-erythritol kinase (CDPMEK), EC 2.7.1.148
   4-(cytidine 5'-diphospho)-2-C-methyl-D-erythritol + ATP => 2-phospho-4-(cytidine 5'-diphospho)-2-C-methyl-D-erythritol + ADP + H+  (cytosol)
   Genes: NP_215527.1

10. 2-C-methyl-D-erythritol 2,4-cyclodiphosphate synthase (MECDPS), EC 4.6.1.12
   2-phospho-4-(cytidine 5'-diphospho)-2-C-methyl-D-erythritol => 2-C-methyl-D-erythritol 2,4-cyclodiphosphate + CMP  (cytosol)
   Genes: NP_218098.1

11. 2C-methyl-D-erythritol 2,4 cyclodiphosphate dehydratase (MECDPDH2)
   2-C-methyl-D-erythritol 2,4-cyclodiphosphate + Nicotinamide adenine dinucleotide - reduced => 1-hydroxy-2-methyl-2-(E)-butenyl 4-diphosphate + H2O + Nicotinamide adenine dinucleotide  (cytosol)
   Genes: NP_217384.1

12. 1-hydroxy-2-methyl-2-(E)-butenyl 4-diphosphate reductase (dmpp) (DMPPS), EC 1.17.1.2
   H+ + 1-hydroxy-2-methyl-2-(E)-butenyl 4-diphosphate + Nicotinamide adenine dinucleotide - reduced => Dimethylallyl diphosphate + H2O + Nicotinamide adenine dinucleotide  (cytosol)
   Genes: NP_216146.1 or YP_177788.1 or YP_177967.1

13. Dimethylallyltranstransferase (DMATT), EC 2.5.1.1
   Dimethylallyl diphosphate + Isopentenyl diphosphate => Geranyl diphosphate + Diphosphate  (cytosol)
   Genes: NP_215076.1 or NP_216689.1 or YP_177970.1

14. Geranyltranstransferase (GRTT), EC 2.5.1.10
   Geranyl diphosphate + Isopentenyl diphosphate => Farnesyl diphosphate + Diphosphate  (cytosol)
   Genes: NP_215076.1 or NP_215602.1 or NP_216689.1 or NP_217914.1

15. Heme O synthase (HEMEOS), EC 2.5.1.-
   Farnesyl diphosphate + H2O + Protoheme => Heme O + Diphosphate  (cytosol)

16. Octaprenyl pyrophosphate synthase (OCTDPS), EC 2.5.1.90
   Farnesyl diphosphate + 5 Isopentenyl diphosphate => All-trans-Octaprenyl diphosphate + 5 Diphosphate  (cytosol)
   Genes: NP_215076.1

17. 1,4-dihydroxy-2-naphthoate octaprenyltransferase (DHNAOT)
   1,4-Dihydroxy-2-naphthoate + All-trans-Octaprenyl diphosphate => 2-Demethylmenaquinone 8 + CO2 + H+ + Diphosphate  (cytosol)
   Genes: NP_215048.1

18. S-adenosylmethione:2-demethylmenaquinone methyltransferase (AMMQT8_2)
   2-Demethylmenaquinone 8 + S-Adenosyl-L-methionine => S-Adenosyl-L-homocysteine + H+ + Menaquinone 8  (cytosol)
   Genes: NP_215921.1 or NP_218370.1

19. Isopentenyl-diphosphate D-isomerase (IPDDI), EC 5.3.3.2
   Isopentenyl diphosphate <=> Dimethylallyl diphosphate  (cytosol)
   Genes: NP_216261.1

20. 1-hydroxy-2-methyl-2-(E)-butenyl 4-diphosphate reductase (ipdp) (IPDPS), EC 1.17.1.2
   H+ + 1-hydroxy-2-methyl-2-(E)-butenyl 4-diphosphate + Nicotinamide adenine dinucleotide - reduced => H2O + Isopentenyl diphosphate + Nicotinamide adenine dinucleotide  (cytosol)
   Genes: NP_216146.1 or YP_177788.1 or YP_177967.1

21. Pyridoxine 5'-phosphate synthase (PDX5PS)
   1-deoxy-D-xylulose 5-phosphate + Nicotinamide adenine dinucleotide + O-Phospho-4-hydroxy-L-threonine => CO2 + H+ + 2 H2O + Nicotinamide adenine dinucleotide - reduced + Pyridoxine 5'-phosphate + Phosphate  (cytosol)

22. Pyridoxine 5'-phosphate oxidase (PDX5POi), EC 1.4.3.5
   O2 + Pyridoxine 5'-phosphate => Hydrogen peroxide + Pyridoxal 5'-phosphate  (cytosol)
   Genes: NP_217123.1

23. D-alanine transaminase (ALATA_D2)
   D-Alanine + Pyridoxal 5'-phosphate => Pyridoxamine 5'-phosphate + Pyruvate  (cytosol)

24. Hypothetical enyme (HYPOE), EC 3.1.3.74
   H2O + Pyridoxamine 5'-phosphate => Phosphate + Pyridoxamine  (cytosol)
   Genes: NP_215741.1

25. Pyridoxamine 5'-phosphate oxidase (PYAM5PO), EC 1.4.3.5
   H2O + O2 + Pyridoxamine 5'-phosphate => Hydrogen peroxide + Ammonium + Pyridoxal 5'-phosphate  (cytosol)
   Genes: NP_217123.1

26. Pyridoxal 5-phosphate phosphatase (PYDXPP), EC 3.1.3.74
   H2O + Pyridoxal 5'-phosphate => Phosphate + Pyridoxal  (cytosol)
   Genes: NP_215741.1 or NP_218330.1

27. Pyridoxal kinase (PYDXK), EC 2.7.1.35
   ATP + Pyridoxal => ADP + H+ + Pyridoxal 5'-phosphate  (cytosol)

28. Pyridoxine 5-phosphate phosphatase (PDXPP), EC 3.1.3.74
   H2O + Pyridoxine 5'-phosphate => Phosphate + Pyridoxine  (cytosol)
   Genes: NP_215741.1 or NP_218330.1

29. Thiazole phosphate synthesis (THZPSN)
   ATP + L-Cysteine + 1-deoxy-D-xylulose 5-phosphate + L-Tyrosine => 4-Methyl-5-(2-phosphoethyl)-thiazole + L-Alanine + AMP + CO2 + H+ + H2O + Diphosphate + 4-Hydroxy-benzyl alcohol  (cytosol)
   Genes: NP_214929.1 or NP_214931.1

30. Thiamine-phosphate diphosphorylase (TMPPP), EC 2.5.1.3
   2-Methyl-4-amino-5-hydroxymethylpyrimidine diphosphate + 4-Methyl-5-(2-phosphoethyl)-thiazole + H+ => Diphosphate + Thiamin monophosphate  (cytosol)
   Genes: NP_214928.1

31. Thiamine-phosphate kinase (TMPK), EC 2.7.4.16
   ATP + Thiamin monophosphate => ADP + Thiamine diphosphate  (cytosol)
   Genes: NP_217493.1

32. 2-oxoglutarate decarboxylase (OXGDC2), EC 4.1.1.71
   2-Oxoglutarate + H+ + Thiamine diphosphate => CO2 + Succinate semialdehyde-thiamin diphosphate anion  (cytosol)
   Genes: NP_215069.1

33. 2-succinyl-6-hydroxy-2,4-cyclohexadiene 1-carboxylate synthase (SHCHCS2)
   Isochorismate + Succinate semialdehyde-thiamin diphosphate anion => 2-Succinyl-6-hydroxy-2,4-cyclohexadiene-1-carboxylate + Pyruvate + Thiamine diphosphate  (cytosol)
   Genes: NP_215069.1

34. O-succinylbenzoate-CoA synthase (SUCBZS), EC 4.2.1.113
   2-Succinyl-6-hydroxy-2,4-cyclohexadiene-1-carboxylate => H2O + O-Succinylbenzoate  (cytosol)
   Genes: NP_215067.1

35. O-succinylbenzoate-CoA ligase (SUCBZL), EC 6.2.1.26
   ATP + Coenzyme A + O-Succinylbenzoate => AMP + Diphosphate + O-Succinylbenzoyl-CoA  (cytosol)
   Genes: NP_215056.1 or NP_217605.1

36. Naphthoate synthase (NPHS), EC 4.1.3.36
   O-Succinylbenzoyl-CoA => Coenzyme A + 1,4-Dihydroxy-2-naphthoate  (cytosol)
   Genes: NP_215062.1

37. Thiamin pyrophosphatase (TDP), EC 3.6.1.15
   H2O + Thiamine diphosphate => H+ + Phosphate + Thiamin monophosphate  (cytosol)
   Genes: NP_218425.1

38. Acidphosphatase (THMDP), EC 3.1.3.2
   2 H2O + Thiamine diphosphate => H+ + 2 Phosphate + Thiamin  (cytosol)
   Genes: NP_217629.1

39. Thiamine kinase (TMK), EC 2.7.1.89
   ATP + Thiamin => ADP + H+ + Thiamin monophosphate  (cytosol)

40. Gamma-glutamylcysteine synthetase (GLUCYS), EC 6.3.2.2
   ATP + L-Cysteine + L-Glutamate => ADP + Gamma-L-Glutamyl-L-cysteine + H+ + Phosphate  (cytosol)
   Genes: NP_218221.1

41. Glutathione synthetase (GTHS), EC 6.3.2.3
   ATP + Gamma-L-Glutamyl-L-cysteine + Glycine => ADP + Reduced glutathione + H+ + Phosphate  (cytosol)

42. Glutathione oxidoreductase (GTHOr), EC 1.8.1.7
   Oxidized glutathione + H+ + Nicotinamide adenine dinucleotide phosphate - reduced <=> 2 Reduced glutathione + Nicotinamide adenine dinucleotide phosphate  (cytosol)
   Genes: YP_177910.1

43. Glutamyl-tRNA synthetase (GLUTRS), EC 6.1.1.24
   ATP + L-Glutamate + TRNA (Glu) => AMP + L-Glutamyl-tRNA(Glu) + Diphosphate  (cytosol)

44. Glutamyl-tRNA reductase (GLUTRR), EC 1.2.1.70
   L-Glutamyl-tRNA(Glu) + H+ + Nicotinamide adenine dinucleotide phosphate - reduced => L-Glutamate 1-semialdehyde + Nicotinamide adenine dinucleotide phosphate + TRNA (Glu)  (cytosol)
   Genes: NP_215023.1

45. Glutamate-1-semialdehyde aminotransferase (G1SAT), EC 5.4.3.8
   L-Glutamate 1-semialdehyde <=> 5-Amino-4-oxopentanoate  (cytosol)
   Genes: NP_215038.1

46. Porphobilinogen synthase (PPBNGS), EC 4.2.1.24
   2 5-Amino-4-oxopentanoate => H+ + 2 H2O + Porphobilinogen  (cytosol)
   Genes: NP_215026.1

47. Hydroxymethylbilane synthase (HMBS), EC 4.3.1.8
   H2O + 4 Porphobilinogen => Hydroxymethylbilane + 4 Ammonium  (cytosol)
   Genes: NP_215024.1

48. Uroporphyrinogen-III synthase (UPP3S), EC 4.2.1.75
   Hydroxymethylbilane => H2O + Uroporphyrinogen III  (cytosol)
   Genes: YP_177733.1

49. Uroporphyrinogen methyltransferase (UPP3MT), EC 2.1.1.107
   2 S-Adenosyl-L-methionine + Uroporphyrinogen III => 2 S-Adenosyl-L-homocysteine + Dihydrosirohydrochlorin + H+  (cytosol)
   Genes: NP_215025.2

50. Sirohydrochlorin dehydrogenase (NAD) (SHCHD2), EC 1.3.1.76
   Dihydrosirohydrochlorin + Nicotinamide adenine dinucleotide => H+ + Nicotinamide adenine dinucleotide - reduced + Sirohydrochlorin  (cytosol)
   Genes: NP_215025.2

51. Sirohydrochlorin ferrochelatase (SHCHF), EC 4.99.1.4
   Fe2+ + Sirohydrochlorin => 3 H+ + Siroheme  (cytosol)
   Genes: NP_215025.2

52. SHCHD3
   Dihydrosirohydrochlorin + Nicotinamide adenine dinucleotide => H+ + Nicotinamide adenine dinucleotide - reduced + Sirohydrochlorin 2  (cytosol)
   Genes: NP_215025.2

53. Uroporphyrinogen decarboxylase (uroporphyrinogen III) (UPPDC1), EC 4.1.1.37
   4 H+ + Uroporphyrinogen III => 4 CO2 + Coproporphyrinogen III  (cytosol)
   Genes: NP_217194.1

54. Coproporphyrinogen oxidase (O2 required) (CPPPGO), EC 1.3.3.3
   Coproporphyrinogen III + 2 H+ + O2 => 2 CO2 + 2 H2O + Protoporphyrinogen IX  (cytosol)
   Genes: NP_216904.1

55. Protoporphyrinogen oxidase (aerobic) (PPPGO), EC 1.3.3.4
   1.5 O2 + Protoporphyrinogen IX => 3 H2O + Protoporphyrin  (cytosol)
   Genes: NP_215816.1 or YP_177675.1

56. Ferrochelatase (FCLT), EC 4.99.1.1
   Fe2+ + Protoporphyrin => 2 H+ + Protoheme  (cytosol)
   Genes: NP_216001.1

57. O-Phospho-4-hydroxy-L-threonine:2-oxoglutarate aminotransferase (OHPBAT), EC 2.6.1.52
   L-Glutamate + 2-Oxo-3-hydroxy-4-phosphobutanoate <=> 2-Oxoglutarate + O-Phospho-4-hydroxy-L-threonine  (cytosol)
   Genes: NP_215399.1

58. 4-Hydroxy-L-threonine synthase (4HTHRS), EC 4.2.3.1
   H2O + O-Phospho-4-hydroxy-L-threonine => 4-Hydroxy-L-threonine + Phosphate  (cytosol)
   Genes: NP_215811.1

59. 4-Hydroxy-L-threonine kinase (4HTHRK), EC 2.7.1
   4-Hydroxy-L-threonine + ATP => ADP + H+ + O-Phospho-4-hydroxy-L-threonine  (cytosol)

60. S-adenosylmethione:2-demthylmenaquinole methyltransferase (menaquinone 8) (AMMQLT8), EC 2.1.1.163
   2-Demethylmenaquinol 8 + S-Adenosyl-L-methionine => S-Adenosyl-L-homocysteine + H+ + Menaquinol 8  (cytosol)
   Genes: NP_215919.1 or NP_215921.1 or NP_217859.1 or NP_218246.1

61. Aspartate 1-decarboxylase (ASP1DC), EC 4.1.1.15
   L-Aspartate + H+ => Beta-Alanine + CO2  (cytosol)
   Genes: NP_218118.1

62. Pantothenate synthase (PANTS), EC 6.3.2.1
   Beta-Alanine + ATP + (R)-Pantoate => AMP + H+ + (R)-Pantothenate + Diphosphate  (cytosol)
   Genes: NP_218119.1

63. Pantothenate kinase (PNTK), EC 2.7.1.33
   ATP + (R)-Pantothenate => D-4'-Phosphopantothenate + ADP + H+  (cytosol)
   Genes: NP_215608.1 or NP_218117.1

64. Phosphopantothenate-cysteine ligase (PPNCL2), EC 6.3.2.5
   D-4'-Phosphopantothenate + CTP + L-Cysteine => N-((R)-4-Phosphopantothenoyl)-L-cysteine + CMP + H+ + Diphosphate  (cytosol)
   Genes: NP_215907.1

65. Phosphopantothenoylcysteine decarboxylase (PPCDC), EC 4.1.1.36
   N-((R)-4-Phosphopantothenoyl)-L-cysteine + H+ => CO2 + Pantetheine 4'-phosphate  (cytosol)
   Genes: NP_215907.1

66. Pantetheine-phosphate adenylyltransferase (PTPATi), EC 2.7.7.3
   ATP + H+ + Pantetheine 4'-phosphate => Dephospho-CoA + Diphosphate  (cytosol)
   Genes: NP_217481.1

67. Dephospho-CoA kinase (DPCOAK), EC 2.7.1.24
   ATP + Dephospho-CoA => ADP + Coenzyme A + H+  (cytosol)
   Genes: NP_216147.1

68. L-aspartate oxidase (ASPO5), EC 1.5.99
   L-Aspartate + Fumarate => H+ + Iminoaspartate + Succinate  (cytosol)
   Genes: NP_216111.1

69. Quinolinate synthase (QULNS), EC 2.5.1.72
   Dihydroxyacetone phosphate + Iminoaspartate => 2 H2O + Phosphate + Quinolinate  (cytosol)
   Genes: NP_216110.1

70. Nicotinate-nucleotide diphosphorylase (carboxylating) (NNDPR), EC 2.4.2.19
   2 H+ + 5-Phospho-alpha-D-ribose 1-diphosphate + Quinolinate => CO2 + Nicotinate D-ribonucleotide + Diphosphate  (cytosol)
   Genes: NP_216112.1

71. Biotin synthase (ala-L producing) (BTS2)
   L-Cysteine + Dethiobiotin => L-Alanine + Biotin + 2 H+  (cytosol)
   Genes: NP_216105.1

72. Biotin synthase (BTS3r), EC 2.8.1.6
   Dethiobiotin + 2 Sulfur <=> Biotin + Hydrogen sulfide  (cytosol)
   Genes: NP_216105.1

73. Cobinamide adenyltransferase (CBIAT), EC 2.5.1.17
   ATP + Cobinamide + H+ <=> Adenosyl cobinamide + Inorganic triphosphate  (cytosol)
   Genes: YP_177908.1

74. Cob(I)alamin adenosyltransferase (CBLAT), EC 2.5.1.17
   ATP + Cob(I)alamin + H+ <=> Adenosylcobalamin + Inorganic triphosphate  (cytosol)
   Genes: YP_177908.1

75. Cobinamide adenyltransferase (CBIAT_DELETE)
   ATP + Cobinamide + H2O => Adenosyl cobinamide + Phosphate + Diphosphate  (cytosol)

76. Cob(I)alamin adenosyltransferase (CBLAT_DELETE), EC 2.5.1.17
   ATP + Cob(I)alamin + H2O => Adenosylcobalamin + Phosphate + Diphosphate  (cytosol)

77. Chorismate pyruvate lyase (CHRPL), EC 4.1.3.40
   Chorismate => 4-Hydroxybenzoate + Pyruvate  (cytosol)
   Genes: NP_217465.1

78. Cyclic pyranopterin monophosphate synthase (CPMPS), EC 4.1.99.18
   GTP + H2O => Cyclic pyranopterin monophosphate + Diphosphate  (cytosol)
   Genes: (NP_215207.1 and YP_177927.1) or (NP_215384.1 and NP_217841.3) or (YP_177925.1 and YP_177927.1)

79. Molybdopterin synthase (MPTS)
   Cyclic pyranopterin monophosphate + Cu2+ + 2 MoaD Protein with thiocarboxylate => 5 H+ + 2 MoaD Protein with carboxylate + Molybdopterin  (cytosol)

80. Molybdopterin synthase sulfurylase (MPTSS)
   ATP + H+ + MoaD Protein with carboxylate => MoaD Protein with bound AMP + Diphosphate  (cytosol)
   Genes: NP_216854.1

81. MoaD sulfuration (nadh, assumed) (MOADSUx)
   IscS with bound sulfur + MoaD Protein with bound AMP + Nicotinamide adenine dinucleotide - reduced => AMP + IscS sulfur acceptor protein + MoaD Protein with thiocarboxylate + Nicotinamide adenine dinucleotide  (cytosol)

82. ISC Cysteine desulfuration (ICYSDS)
   L-Cysteine + IscS sulfur acceptor protein => L-Alanine + IscS with bound sulfur  (cytosol)
   Genes: NP_217541.1

83. Molybdopterin adenylyltransferase (MPTAT), EC 2.7.7.75
   ATP + H+ + Molybdopterin => Adenylated molybdopterin + Diphosphate  (cytosol)
   Genes: NP_215380.1

84. Bis-molybdenum cofactor synthase (BMOCOS)
   Molybdenum cofactor + Adenylated molybdopterin => AMP + Bis-molybdenum cofactor + Cu2+  (cytosol)
   Genes: YP_177725.1 or YP_177776.1

85. Bis-molybdopterin guanine dinucleotide synthase (single GDP) (BMOGDS1)
   Bis-molybdenum cofactor + GTP + H+ => Bis-molybdopterin mono-guanine dinucleotide + Diphosphate  (cytosol)
   Genes: NP_216969.1

86. Bis-molybdopterin guanine dinucleotide synthase (BMOGDS2)
   Bis-molybdopterin mono-guanine dinucleotide + GTP + H+ => Bis-molybdopterin guanine dinucleotide + Diphosphate  (cytosol)
   Genes: NP_216969.1

87. Molybdenum cofactor synthase (MOCOS)
   2 H+ + Molybdate + Adenylated molybdopterin => AMP + Cu2+ + H2O + Molybdenum cofactor  (cytosol)
   Genes: YP_177725.1 or YP_177776.1

88. 3,4-Dihydroxy-2-butanone-4-phosphate synthase (DB4PS), EC 4.1.99.12
   D-Ribulose 5-phosphate => 3,4-dihydroxy-2-butanone 4-phosphate + Formate + H+  (cytosol)

89. Riboflavin synthase (RBFSa), EC 2.5.1.78
   4-(1-D-Ribitylamino)-5-aminouracil + 3,4-dihydroxy-2-butanone 4-phosphate => 6,7-Dimethyl-8-(1-D-ribityl)lumazine + 2 H2O + Phosphate  (cytosol)
   Genes: NP_215928.1 and NP_215932.2

90. Riboflavin synthase (RBFSb), EC 2.5.1.9
   2 6,7-Dimethyl-8-(1-D-ribityl)lumazine => 4-(1-D-Ribitylamino)-5-aminouracil + Riboflavin  (cytosol)
   Genes: NP_215928.1 and NP_215932.2

91. Riboflavin kinase (RBFK), EC 2.7.1.26
   ATP + Riboflavin => ADP + FMN + H+  (cytosol)
   Genes: NP_217302.1

92. FMN adenylyltransferase (FMNAT), EC 2.7.7.2
   ATP + FMN + H+ => Flavin adenine dinucleotide oxidized + Diphosphate  (cytosol)
   Genes: NP_217302.1

93. FMN reductase (FMNRx), EC 1.5.1.42
   FMN + H+ + Nicotinamide adenine dinucleotide - reduced => Reduced FMN + Nicotinamide adenine dinucleotide  (cytosol)
   Genes: NP_215691.1 or NP_217570.1

94. FMN reductase (FMNRx2), EC 1.5.1.39
   FMN + H+ + Nicotinamide adenine dinucleotide phosphate - reduced => Reduced FMN + Nicotinamide adenine dinucleotide phosphate  (cytosol)
   Genes: NP_217570.1

95. Erythrose 4-phosphate dehydrogenase (E4PD), EC 1.2.1.72
   D-Erythrose 4-phosphate + H2O + Nicotinamide adenine dinucleotide <=> 4-Phospho-D-erythronate + 2 H+ + Nicotinamide adenine dinucleotide - reduced  (cytosol)

96. Erythronate 4-phosphate (4per) dehydrogenase (PERD), EC 1.1.1.290
   4-Phospho-D-erythronate + Nicotinamide adenine dinucleotide <=> H+ + Nicotinamide adenine dinucleotide - reduced + 2-Oxo-3-hydroxy-4-phosphobutanoate  (cytosol)

97. FAD reductase (FADRx), EC 1.5.1.45
   Flavin adenine dinucleotide oxidized + H+ + Nicotinamide adenine dinucleotide - reduced => Flavin adenine dinucleotide reduced + Nicotinamide adenine dinucleotide  (cytosol)
   Genes: NP_218084.1

98. GDP diphosphokinase (GDPDPK), EC 2.7.6.5
   ATP + GDP => AMP + H+ + Guanosine 3',5'-bis(diphosphate)  (cytosol)

99. Guanosine-3',5'-bis(diphosphate) 3'-diphosphatase (PPGPPDP), EC 3.1.7.2
   H2O + Guanosine 3',5'-bis(diphosphate) => GDP + Diphosphate  (cytosol)
   Genes: NP_215537.1

100. GTP cyclohydrolase I (GTPCI), EC 3.5.4.16
   GTP + H2O => 2-Amino-4-hydroxy-6-(erythro-1,2,3-trihydroxypropyl)dihydropteridine triphosphate + Formate + H+  (cytosol)
   Genes: NP_218126.1

101. Dihydroneopterin triphosphate pyrophosphatase (DNTPPA), EC 3.6.1.67
   2-Amino-4-hydroxy-6-(erythro-1,2,3-trihydroxypropyl)dihydropteridine triphosphate + H2O => Dihydroneopterin monophosphate + H+ + Diphosphate  (cytosol)
   Genes: NP_216508.1 or NP_217727.1 or NP_218425.1

102. Dihydroneopterin monophosphate dephosphorylase (DNMPPA), EC 3.6.1.-
   Dihydroneopterin monophosphate + H2O => Dihydroneopterin + Phosphate  (cytosol)
   Genes: NP_216508.1 or NP_217727.1 or NP_218197.1

103. Dihydroneopterin aldolase reversible (DHNPA2r), EC 4.1.2.25
   Dihydroneopterin <=> 6-hydroxymethyl dihydropterin + Glycolaldehyde  (cytosol)
   Genes: YP_177996.1

104. 6-hydroxymethyl-dihydropterin pyrophosphokinase (HPPK2), EC 2.7.6.3
   6-hydroxymethyl dihydropterin + ATP => 6-hydroxymethyl-dihydropterin pyrophosphate + AMP + H+  (cytosol)

105. GTP cyclohydrolase II (25drapp) (GTPCII2), EC 3.5.4.25
   GTP + 3 H2O => 2,5-Diamino-6-(ribosylamino)-4-(3H)-pyrimidinone 5'-phosphate + Formate + 2 H+ + Diphosphate  (cytosol)

106. Diaminohydroxyphosphoribosylaminopryrimidine deaminase (25drapp) (DHPPDA2), EC 3.5.4.26
   2,5-Diamino-6-(ribosylamino)-4-(3H)-pyrimidinone 5'-phosphate + H+ + H2O => 5-Amino-6-(5'-phosphoribosylamino)uracil + Ammonium  (cytosol)
   Genes: NP_215925.1

107. 5-amino-6-(5-phosphoribosylamino)uracil reductase (APRAUR), EC 1.1.1.193
   5-Amino-6-(5'-phosphoribosylamino)uracil + H+ + Nicotinamide adenine dinucleotide phosphate - reduced => 5-Amino-6-(5'-phosphoribitylamino)uracil + Nicotinamide adenine dinucleotide phosphate  (cytosol)
   Genes: NP_217187.1

108. Pyrimidine phosphatase (PMDPHT), EC 3.1.3.-
   5-Amino-6-(5'-phosphoribitylamino)uracil + H2O => 4-(1-D-Ribitylamino)-5-aminouracil + Phosphate  (cytosol)

109. GTP diphosphokinase (GTPDPK), EC 2.7.6.5
   ATP + GTP => AMP + Guanosine 3'-diphosphate 5'-triphosphate + H+  (cytosol)
   Genes: NP_217099.1

110. Guanosine 3'-diphosphate 5'-triphosphate 3'-diphosphatase (GDPTPDP), EC 3.1.7.2
   Guanosine 3'-diphosphate 5'-triphosphate + H2O => GTP + Diphosphate  (cytosol)
   Genes: NP_215537.1

111. Hydroxymethylpyrimidine kinase (ATP) (HMPK1), EC 2.7.1.49
   4-Amino-5-hydroxymethyl-2-methylpyrimidine + ATP => 4-Amino-2-methyl-5-phosphomethylpyrimidine + ADP + H+  (cytosol)
   Genes: NP_214936.1

112. Phosphomethylpyrimidine kinase (PMPK), EC 2.7.4.7
   4-Amino-2-methyl-5-phosphomethylpyrimidine + ATP => 2-Methyl-4-amino-5-hydroxymethylpyrimidine diphosphate + ADP  (cytosol)
   Genes: NP_214936.1

113. 2-Methyl-4-amino-5-hydroxymethylpyrimidine diphosphatase (2MAHMP)
   2-Methyl-4-amino-5-hydroxymethylpyrimidine diphosphate + H2O => 4-Amino-2-methyl-5-phosphomethylpyrimidine + H+ + Phosphate  (cytosol)
   Genes: NP_218425.1

114. Isochorismate synthase (ICHORS), EC 5.4.4.2
   Chorismate <=> Isochorismate  (cytosol)
   Genes: NP_217731.1

115. 3-methyl-2-oxobutanoate hydroxymethyltransferase (MOHMT), EC 2.1.2.11
   3-Methyl-2-oxobutanoate + H2O + 5,10-Methylenetetrahydrofolate => 2-Dehydropantoate + 5,6,7,8-Tetrahydrofolate  (cytosol)
   Genes: NP_216741.1

116. 2-dehydropantoate 2-reductase (DPR), EC 1.1.1.169
   2-Dehydropantoate + H+ + Nicotinamide adenine dinucleotide phosphate - reduced => Nicotinamide adenine dinucleotide phosphate + (R)-Pantoate  (cytosol)
   Genes: NP_217089.3

117. NAD diphosphatase (NADDP), EC 3.6.1.9
   H2O + Nicotinamide adenine dinucleotide => AMP + 2 H+ + NMN  (cytosol)
   Genes: NP_217530.1 or NP_217715.1

118. Nicotinamide-nucleotide adenylyltransferase (NMNAT), EC 2.7.7.18
   ATP + H+ + NMN => Nicotinamide adenine dinucleotide + Diphosphate  (cytosol)
   Genes: NP_214726.1

119. NAD kinase (NADK), EC 2.7.1.23
   ATP + Nicotinamide adenine dinucleotide => ADP + H+ + Nicotinamide adenine dinucleotide phosphate  (cytosol)
   Genes: NP_216211.1

120. NAD nucleosidase (NADN), EC 3.5.1.-
   H2O + Nicotinamide adenine dinucleotide => ADPribose + H+ + Nicotinamide  (cytosol)

121. Nicotinamidase (NNAM), EC 3.5.1.19
   H2O + Nicotinamide => Nicotinate + Ammonium  (cytosol)
   Genes: NP_216559.1

122. Nicotinic acid mononucleotide pyrophosphorylase (NAMNPP), EC 6.3.4.21
   ATP + H2O + Nicotinate + 5-Phospho-alpha-D-ribose 1-diphosphate => ADP + Nicotinate D-ribonucleotide + Phosphate + Diphosphate  (cytosol)
   Genes: NP_215846.2

123. Ribosylnicotinamide kinase (RNMK), EC 2.7.1.22
   ATP + N Ribosylnicotinamide C11H15N2O5 => ADP + H+ + NMN  (cytosol)
   Genes: NP_214726.1 or NP_215916.1